One subsystem of AGORA2 Escherichia coli O157 H7 str 1044, a genome-scale metabolic model of Escherichia coli O157 H7 str 1044, version 2.01: 14 reactions and 19 genes.

1. Erythrose 4-phosphate dehydrogenase, EC 1.2.1.72
   D-Erythrose 4-phosphate + H2O + NAD+ ⇌ 4-Phospho-D-erythronate + 2 H+ + NADH  (cytosol)
   Genes: (ECOA_RS10695 or ECOA_RS07015) or (WP_000218480.1 or ECOA_RS05225)
   MetaNetX MNXR1822

2. Erythronate 4-phosphate (4per) dehydrogenase, EC 1.1.1.290
   4-Phospho-D-erythronate + NAD+ ⇌ H+ + NADH + 2-Oxo-3-hydroxy-4-phosphobutanoate  (cytosol)
   Genes: WP_000699109.1 or ECOA_RS14175
   MetaNetX MNXR4160

3. O-Phospho-4-hydroxy-L-threonine:2-oxoglutarate aminotransferase, EC 2.6.1.52
   L-glutamate + 2-Oxo-3-hydroxy-4-phosphobutanoate ⇌ 2-Oxoglutarate + O-Phospho-4-hydroxy-L-threonine  (cytosol)
   Genes: ECOA_RS18335
   MetaNetX MNXR32039

4. 4-Hydroxy-L-threonine synthase, EC 4.2.3.1
   H2O + O-Phospho-4-hydroxy-L-threonine → 4-Hydroxy-L-threonine + phosphate  (cytosol)
   Genes: WP_000781063.1 or ECOA_RS19125
   MetaNetX MNXR239

5. NAD-dependent threonine 4-phosphate dehydrogenase, EC 1.1.1.262
   NAD+ + O-Phospho-4-hydroxy-L-threonine ⇌ 2-Amino-3-oxo-4-phosphonooxybutyrate + H+ + NADH  (cytosol)
   Genes: (WP_000241259.1 or ECOA_RS18880) or (WP_000241259.1 or ECOA_RS18880)
   MetaNetX MNXR85368

6. 4-hydroxythreonine-4-phosphate dehydrogenase, EC 1.1.1.262
   2-Amino-3-oxo-4-phosphonooxybutyrate + H+ → 3-Amino-2-oxopropyl phosphate + CO2  (cytosol)
   Genes: WP_000241259.1 or ECOA_RS18880
   MetaNetX MNXR85587

7. pyridoxine 5-phosphate synthase, EC 2.6.99.2
   3-Amino-2-oxopropyl phosphate + 1-deoxy-D-xylulose 5-phosphate → 2 H2O + H+ + Pyridoxine 5-phosphate + phosphate  (cytosol)
   Genes: ECOA_RS16295 or WP_001297412.1
   MetaNetX MNXR8716

8. Pyridoxine 5-Phosphate Oxidase, EC 1.4.3.5
   O2 + Pyridoxine 5-phosphate → Hydrogen peroxide + Pyridoxal 5-phosphate  (cytosol)
   Genes: ECOA_RS11395
   MetaNetX MNXR4138

9. pyridoxine 5-phosphate oxidase (anaerboic, EC 1.4.3.5
   NAD+ + Pyridoxine 5-phosphate → H+ + NADH + Pyridoxal 5-phosphate  (cytosol)

10. 4-(phosphonooxy)threonine:NAD oxidoreductase
   NAD+ + O-Phospho-4-hydroxy-L-threonine ⇌ 3-Amino-2-oxopropyl phosphate + CO2 + NADH  (cytosol)
   Genes: ECOA_RS18880 or WP_000241259.1

11. Pyridoxamine Kinase, EC 2.7.1.35
   ATP + Pyridoxamine → ADP + H+ + Pyridoxamine 5-phosphate  (cytosol)
   Genes: (ECOA_RS11405 or ECOA_RS16990 or WP_001302086.1) or (WP_000241671.1 or ECOA_RS19130)
   Rhea 25107; KEGG R02493; MetaNetX MNXR103357

12. Pyridoxamine 5-Phosphate Oxidase, EC 1.4.3.5
   H2O + O2 + Pyridoxamine 5-phosphate → Hydrogen peroxide + Ammonium + Pyridoxal 5-phosphate  (cytosol)
   Genes: ECOA_RS11395
   MetaNetX MNXR84084

13. Pyridoxal Kinase, EC 2.7.1.35
   ATP + Pyridoxal → ADP + H+ + Pyridoxal 5-phosphate  (cytosol)
   Genes: (WP_001302086.1 or ECOA_RS11405 or ECOA_RS16990) or (ECOA_RS19130 or WP_000241671.1)
   Rhea 10227; KEGG R00174; MetaNetX MNXR103361

14. Pyridoxine Kinase, EC 2.7.1.35
   ATP + Pyridoxine → ADP + H+ + Pyridoxine 5-phosphate  (cytosol)
   Genes: (WP_001302086.1 or ECOA_RS16990 or ECOA_RS11405) or (ECOA_RS19130 or WP_000241671.1)
   Rhea 25111; KEGG R01909; MetaNetX MNXR103362

Subsystem: Vitamin B6 metabolism